Biosynthesis of secondary metabolites - Atopobium sp. oral taxon 416 (part 1 of 2)
KEGG pathway atb01110
Organism: Atopobium sp. oral taxon 416 (Prokaryotes > Bacteria > Actinomycetota > Atopobium)
Derived from the reference map by orthology, which does not show that the pathway is active here.
Class: Pathway map

Tryptophan biosynthesis, chorismate => tryptophan (module M00023, complete in this genome):
1) Chorismate <=> Anthranilate. Chorismate + Ammonia <=> Anthranilate + Pyruvate + H2O (R00985, EC 4.1.3.27). Catalysed by anthranilate synthase component I: J4859_11440; anthranilate synthase component II: J4859_11435. Alternatively: Chorismate + L-Glutamine <=> Anthranilate + Pyruvate + L-Glutamate (R00986, EC 4.1.3.27). Catalysed by anthranilate synthase component I: J4859_11440; anthranilate synthase component II: J4859_11435.
2) Anthranilate <=> N-(5-Phospho-D-ribosyl)anthranilate. N-(5-Phospho-D-ribosyl)anthranilate + Diphosphate <=> Anthranilate + 5-Phospho-alpha-D-ribose 1-diphosphate (R01073, EC 2.4.2.18). Catalysed by anthranilate phosphoribosyltransferase: trpD (J4859_11430).
3) N-(5-Phospho-D-ribosyl)anthranilate <=> 1-(2-Carboxyphenylamino)-1-deoxy-D-ribulose 5-phosphate (R03509, EC 5.3.1.24). Catalysed by phosphoribosylanthranilate isomerase: J4859_11420.
4) 1-(2-Carboxyphenylamino)-1-deoxy-D-ribulose 5-phosphate <=> Indoleglycerol phosphate. 1-(2-Carboxyphenylamino)-1-deoxy-D-ribulose 5-phosphate <=> Indoleglycerol phosphate + CO2 + H2O (R03508, EC 4.1.1.48). Catalysed by indole-3-glycerol phosphate synthase: trpC (J4859_11425).
5) Indoleglycerol phosphate <=> L-Tryptophan. L-Serine + Indoleglycerol phosphate <=> L-Tryptophan + D-Glyceraldehyde 3-phosphate + H2O (R02722, EC 4.2.1.20). Catalysed by tryptophan synthase alpha chain: J4859_11410; tryptophan synthase beta chain: trpB (J4859_11415).

Threonine biosynthesis, aspartate => homoserine => threonine (module M00018, complete in this genome):
1) L-Aspartate <=> 4-Phospho-L-aspartate. ATP + L-Aspartate <=> ADP + 4-Phospho-L-aspartate (R00480, EC 2.7.2.4). Catalysed by aspartate kinase: J4859_08275.
2) 4-Phospho-L-aspartate <=> L-Aspartate 4-semialdehyde. L-Aspartate 4-semialdehyde + Orthophosphate + NADP+ <=> 4-Phospho-L-aspartate + NADPH + H+ (R02291, EC 1.2.1.11). Catalysed by aspartate-semialdehyde dehydrogenase: J4859_08280.
3) L-Aspartate 4-semialdehyde <=> L-Homoserine. L-Homoserine + NAD+ <=> L-Aspartate 4-semialdehyde + NADH + H+ (R01773, EC 1.1.1.3). Catalysed by homoserine dehydrogenase: J4859_08270. Alternatively: L-Homoserine + NADP+ <=> L-Aspartate 4-semialdehyde + NADPH + H+ (R01775, EC 1.1.1.3). Catalysed by homoserine dehydrogenase: J4859_08270.
4) L-Homoserine <=> O-Phospho-L-homoserine. ATP + L-Homoserine <=> ADP + O-Phospho-L-homoserine (R01771, EC 2.7.1.39). Catalysed by homoserine kinase: thrB (J4859_08260).
5) O-Phospho-L-homoserine <=> L-Threonine. O-Phospho-L-homoserine + H2O <=> L-Threonine + Orthophosphate (R01466, EC 4.2.3.1). Catalysed by threonine synthase: J4859_08265.

Leucine biosynthesis, 2-oxoisovalerate => 2-oxoisocaproate (module M00432, complete in this genome):
1) 3-Methyl-2-oxobutanoic acid + Acetyl-CoA <=> alpha-Isopropylmalate. alpha-Isopropylmalate + CoA <=> Acetyl-CoA + 3-Methyl-2-oxobutanoic acid + H2O (R01213, EC 2.3.3.13). Catalysed by 2-isopropylmalate synthase: J4859_13240.
2) alpha-Isopropylmalate <=> (2R,3S)-3-Isopropylmalate. alpha-Isopropylmalate <=> 2-Isopropylmaleate + H2O (R03968, EC 4.2.1.33). Catalysed by 3-isopropylmalate/(R)-2-methylmalate dehydratase large subunit: leuC (J4859_13210); 3-isopropylmalate/(R)-2-methylmalate dehydratase small subunit: leuD (J4859_13205). Then: (2R,3S)-3-Isopropylmalate <=> 2-Isopropylmaleate + H2O (R04001, EC 4.2.1.33). Catalysed by 3-isopropylmalate/(R)-2-methylmalate dehydratase large subunit: leuC; 3-isopropylmalate/(R)-2-methylmalate dehydratase small subunit: leuD.
3) (2R,3S)-3-Isopropylmalate => 4-Methyl-2-oxopentanoate. (2R,3S)-3-Isopropylmalate + NAD+ <=> (2S)-2-Isopropyl-3-oxosuccinate + NADH + H+ (R04426, EC 1.1.1.85). Catalysed by 3-isopropylmalate dehydrogenase: leuB (J4859_13200). Then: 4-Methyl-2-oxopentanoate + CO2 <=> (2S)-2-Isopropyl-3-oxosuccinate (R01652). Non-enzymatic.

dTDP-L-Rha biosynthesis, Glc-1P => dTDP-L-Rha (module M00793, complete in this genome):
1) D-Glucose 1-phosphate <=> dTDP-glucose. dTTP + D-Glucose 1-phosphate <=> Diphosphate + dTDP-glucose (R02328, EC 2.7.7.24). Catalysed by glucose-1-phosphate thymidylyltransferase: rfbA (J4859_01775).
2) dTDP-glucose <=> dTDP-4-oxo-6-deoxy-D-glucose. dTDP-glucose <=> dTDP-4-oxo-6-deoxy-D-glucose + H2O (R06513, EC 4.2.1.46). Catalysed by dTDP-glucose 4,6-dehydratase: rfbB (J4859_01780), rfbB (J4859_05935).
3) dTDP-4-oxo-6-deoxy-D-glucose <=> dTDP-4-dehydro-beta-L-rhamnose (R06514, EC 5.1.3.13). Catalysed by dTDP-4-dehydrorhamnose 3,5-epimerase/reductase: J4859_01785.
4) dTDP-4-dehydro-beta-L-rhamnose <=> dTDP-L-rhamnose. dTDP-L-rhamnose + NADP+ <=> dTDP-4-dehydro-beta-L-rhamnose + NADPH + H+ (R02777, EC 1.1.1.133). Catalysed by dTDP-4-dehydrorhamnose 3,5-epimerase/reductase: J4859_01785.

Cysteine biosynthesis, serine => cysteine (module M00021, complete in this genome):
1) L-Serine <=> O-Acetyl-L-serine. L-Serine + Acetyl-CoA <=> O-Acetyl-L-serine + CoA (R00586, EC 2.3.1.30). Catalysed by serine O-acetyltransferase: cysE (J4859_07115).
2) O-Acetyl-L-serine + Hydrogen sulfide <=> L-Cysteine. O-Acetyl-L-serine + Hydrogen sulfide <=> L-Cysteine + Acetate (R00897, EC 2.5.1.47). Catalysed by cysteine synthase: cysK (J4859_07110).

Valine/isoleucine biosynthesis, pyruvate => valine / 2-oxobutanoate => isoleucine (module M00019, partly present):
1) Pyruvate <=> (S)-2-Acetolactate. (S)-2-Acetolactate + CO2 <=> 2 Pyruvate (R00226, EC 2.2.1.6). Catalysed by acetolactate synthase I/II/III large subunit: ilvB (J4859_13230).
2) (S)-2-Acetolactate <=> 3-Hydroxy-3-methyl-2-oxobutanoic acid (R05071, EC 1.1.1.86). Catalysed by ketol-acid reductoisomerase: ilvC (J4859_13235).
3) 3-Hydroxy-3-methyl-2-oxobutanoic acid <=> (R)-2,3-Dihydroxy-3-methylbutanoate. (R)-2,3-Dihydroxy-3-methylbutanoate + NADP+ <=> 3-Hydroxy-3-methyl-2-oxobutanoic acid + NADPH + H+ (R04440, EC 1.1.1.86). Catalysed by ketol-acid reductoisomerase: ilvC.
Alternative to steps 2-3: (S)-2-Acetolactate => (R)-2,3-Dihydroxy-3-methylbutanoate. (R)-2,3-Dihydroxy-3-methylbutanoate + NADP+ <=> (S)-2-Acetolactate + NADPH + H+ (R04439, EC 1.1.1.86). Catalysed by ketol-acid reductoisomerase: ilvC.
4) (R)-2,3-Dihydroxy-3-methylbutanoate <=> 3-Methyl-2-oxobutanoic acid. (R)-2,3-Dihydroxy-3-methylbutanoate <=> 3-Methyl-2-oxobutanoic acid + H2O (R04441, EC 4.2.1.9). Catalysed by dihydroxy-acid dehydratase: ilvD (J4859_13220), J4859_14780.
5) 3-Methyl-2-oxobutanoic acid <=> L-Valine. L-Valine + 2-Oxoglutarate <=> 3-Methyl-2-oxobutanoic acid + L-Glutamate (R01214, EC 2.6.1.42). Catalysed by branched-chain amino acid aminotransferase: J4859_12185.
6) New starting compound: 2-Oxobutanoate <=> (S)-2-Aceto-2-hydroxybutanoate. Pyruvate + 2-Oxobutanoate <=> (S)-2-Aceto-2-hydroxybutanoate + CO2 (R08648, EC 2.2.1.6). Catalysed by acetolactate synthase I/II/III large subunit: ilvB.
7) (S)-2-Aceto-2-hydroxybutanoate <=> (R)-3-Hydroxy-3-methyl-2-oxopentanoate (R05069, EC 1.1.1.86). Catalysed by ketol-acid reductoisomerase: ilvC.
8) (R)-3-Hydroxy-3-methyl-2-oxopentanoate <=> (R)-2,3-Dihydroxy-3-methylpentanoate. (R)-2,3-Dihydroxy-3-methylpentanoate + NADP+ <=> (R)-3-Hydroxy-3-methyl-2-oxopentanoate + NADPH + H+ (R05068, EC 1.1.1.86). Catalysed by ketol-acid reductoisomerase: ilvC.
9) (R)-2,3-Dihydroxy-3-methylpentanoate <=> (S)-3-Methyl-2-oxopentanoic acid. (R)-2,3-Dihydroxy-3-methylpentanoate <=> (S)-3-Methyl-2-oxopentanoic acid + H2O (R05070, EC 4.2.1.9). Catalysed by dihydroxy-acid dehydratase: ilvD, J4859_14780.
10) (S)-3-Methyl-2-oxopentanoic acid <=> L-Isoleucine. L-Isoleucine + 2-Oxoglutarate <=> (S)-3-Methyl-2-oxopentanoic acid + L-Glutamate (R02199, EC 2.6.1.42). Catalysed by branched-chain amino acid aminotransferase: J4859_12185.

Histidine biosynthesis, PRPP => histidine (module M00026, partly present):
1) 5-Phospho-alpha-D-ribose 1-diphosphate <=> 1-(5-Phospho-D-ribosyl)-ATP. 1-(5-Phospho-D-ribosyl)-ATP + Diphosphate <=> ATP + 5-Phospho-alpha-D-ribose 1-diphosphate (R01071, EC 2.4.2.17). Catalysed by ATP phosphoribosyltransferase: J4859_11855.
2) 1-(5-Phospho-D-ribosyl)-ATP <=> Phosphoribosyl-AMP. Reaction R04035. No gene is listed for this step.
3) Phosphoribosyl-AMP <=> 5-(5-Phospho-D-ribosylaminoformimino)-1-(5-phosphoribosyl)-imidazole-4-carboxamide. Reaction R04037. No gene is listed for this step.
4) 5-(5-Phospho-D-ribosylaminoformimino)-1-(5-phosphoribosyl)-imidazole-4-carboxamide <=> N-(5'-Phospho-D-1'-ribulosylformimino)-5-amino-1-(5''-phospho-D-ribosyl)-4-imidazolecarboxamide (R04640, EC 5.3.1.16). Catalysed by phosphoribosylformimino-5-aminoimidazole carboxamide ribotide isomerase: J4859_11830.
5) N-(5'-Phospho-D-1'-ribulosylformimino)-5-amino-1-(5''-phospho-D-ribosyl)-4-imidazolecarboxamide <=> D-erythro-1-(Imidazol-4-yl)glycerol 3-phosphate. N-(5'-Phospho-D-1'-ribulosylformimino)-5-amino-1-(5''-phospho-D-ribosyl)-4-imidazolecarboxamide + L-Glutamine <=> D-erythro-1-(Imidazol-4-yl)glycerol 3-phosphate + 1-(5'-Phosphoribosyl)-5-amino-4-imidazolecarboxamide + L-Glutamate (R04558, EC 4.3.2.10). Catalysed by imidazole glycerol-phosphate synthase subunit HisF: hisF (J4859_11825); imidazole glycerol-phosphate synthase subunit HisH: hisH (J4859_11835).
6) D-erythro-1-(Imidazol-4-yl)glycerol 3-phosphate <=> 3-(Imidazol-4-yl)-2-oxopropyl phosphate. D-erythro-1-(Imidazol-4-yl)glycerol 3-phosphate <=> 3-(Imidazol-4-yl)-2-oxopropyl phosphate + H2O (R03457, EC 4.2.1.19). Catalysed by imidazoleglycerol-phosphate dehydratase: hisB (J4859_11840).
7) 3-(Imidazol-4-yl)-2-oxopropyl phosphate <=> L-Histidinol phosphate. L-Histidinol phosphate + 2-Oxoglutarate <=> 3-(Imidazol-4-yl)-2-oxopropyl phosphate + L-Glutamate (R03243, EC 2.6.1.9). Catalysed by histidinol-phosphate aminotransferase: hisC (J4859_11845).
8) L-Histidinol phosphate <=> L-Histidinol. L-Histidinol phosphate + H2O <=> L-Histidinol + Orthophosphate (R03013, EC 3.1.3.15). Catalysed by histidinol-phosphatase (PHP family): J4859_08850.
9) L-Histidinol <=> L-Histidinal. L-Histidinol + NAD+ <=> L-Histidinal + NADH + H+ (R03012, EC 1.1.1.23). Catalysed by histidinol dehydrogenase: hisD (J4859_11850).
10) L-Histidinal <=> L-Histidine. L-Histidinal + H2O + NAD+ <=> L-Histidine + NADH + H+ (R01163, EC 1.1.1.23). Catalysed by histidinol dehydrogenase: hisD.

C5 isoprenoid biosynthesis, non-mevalonate pathway (module M00096, partly present):
1) D-Glyceraldehyde 3-phosphate + Pyruvate <=> 1-Deoxy-D-xylulose 5-phosphate. Reaction R05636. No gene is listed for this step.
2) 1-Deoxy-D-xylulose 5-phosphate <=> 2-C-Methyl-D-erythritol 4-phosphate. 2-C-Methyl-D-erythritol 4-phosphate + NADP+ <=> 1-Deoxy-D-xylulose 5-phosphate + NADPH + H+ (R05688, EC 1.1.1.267). Catalysed by 1-deoxy-D-xylulose-5-phosphate reductoisomerase: J4859_09350.
3) 2-C-Methyl-D-erythritol 4-phosphate <=> 4-(Cytidine 5'-diphospho)-2-C-methyl-D-erythritol. 2-C-Methyl-D-erythritol 4-phosphate + CTP <=> 4-(Cytidine 5'-diphospho)-2-C-methyl-D-erythritol + Diphosphate (R05633, EC 2.7.7.60). Catalysed by 2-C-methyl-D-erythritol 4-phosphate cytidylyltransferase: ispD (J4859_01185).
4) 4-(Cytidine 5'-diphospho)-2-C-methyl-D-erythritol <=> 2-Phospho-4-(cytidine 5'-diphospho)-2-C-methyl-D-erythritol. 4-(Cytidine 5'-diphospho)-2-C-methyl-D-erythritol + ATP <=> 2-Phospho-4-(cytidine 5'-diphospho)-2-C-methyl-D-erythritol + ADP (R05634, EC 2.7.1.148). Catalysed by 4-diphosphocytidyl-2-C-methyl-D-erythritol kinase: ispE (J4859_00730).
5) 2-Phospho-4-(cytidine 5'-diphospho)-2-C-methyl-D-erythritol <=> 2-C-Methyl-D-erythritol 2,4-cyclodiphosphate. 2-Phospho-4-(cytidine 5'-diphospho)-2-C-methyl-D-erythritol <=> 2-C-Methyl-D-erythritol 2,4-cyclodiphosphate + CMP (R05637, EC 4.6.1.12). Catalysed by 2-C-methyl-D-erythritol 2,4-cyclodiphosphate synthase: J4859_01190.
6) 2-C-Methyl-D-erythritol 2,4-cyclodiphosphate <=> 1-Hydroxy-2-methyl-2-butenyl 4-diphosphate. 2-C-Methyl-D-erythritol 2,4-cyclodiphosphate + 2 Reduced ferredoxin <=> 1-Hydroxy-2-methyl-2-butenyl 4-diphosphate + H2O + 2 Oxidized ferredoxin (R08689, EC 1.17.7.1). Catalysed by (E)-4-hydroxy-3-methylbut-2-enyl-diphosphate synthase: ispG (J4859_09340). Alternatively: 1-Hydroxy-2-methyl-2-butenyl 4-diphosphate + H2O + Oxidized flavodoxin <=> 2-C-Methyl-D-erythritol 2,4-cyclodiphosphate + Reduced flavodoxin (R10859, EC 1.17.7.3). Catalysed by (E)-4-hydroxy-3-methylbut-2-enyl-diphosphate synthase: ispG.
7) 1-Hydroxy-2-methyl-2-butenyl 4-diphosphate <=> Isopentenyl diphosphate. 1-Hydroxy-2-methyl-2-butenyl 4-diphosphate + 2 Reduced ferredoxin + 2 H+ <=> Isopentenyl diphosphate + 2 Oxidized ferredoxin + H2O (R05884, EC 1.17.7.4). Catalysed by 4-hydroxy-3-methylbut-2-en-1-yl diphosphate reductase: ispH (J4859_09060).
8) Isopentenyl diphosphate <=> Dimethylallyl diphosphate. Reaction R01123. No gene is listed for this step.

Lysine biosynthesis, DAP aminotransferase pathway, aspartate => lysine (module M00527, partly present):
1) L-Aspartate <=> 4-Phospho-L-aspartate. Reaction R00480 (J4859_08275), as in step 1 of module M00018.
2) 4-Phospho-L-aspartate <=> L-Aspartate 4-semialdehyde. Reaction R02291 (J4859_08280), as in step 2 of module M00018.
3) L-Aspartate 4-semialdehyde <=> (2S,4S)-4-Hydroxy-2,3,4,5-tetrahydrodipicolinate. L-Aspartate 4-semialdehyde + Pyruvate <=> (2S,4S)-4-Hydroxy-2,3,4,5-tetrahydrodipicolinate + H2O (R10147, EC 4.3.3.7). Catalysed by 4-hydroxy-tetrahydrodipicolinate synthase: J4859_06400, J4859_11775, J4859_14455.
4) (2S,4S)-4-Hydroxy-2,3,4,5-tetrahydrodipicolinate <=> 2,3,4,5-Tetrahydrodipicolinate. 2,3,4,5-Tetrahydrodipicolinate + NAD+ + H2O <=> (2S,4S)-4-Hydroxy-2,3,4,5-tetrahydrodipicolinate + NADH + H+ (R04198, EC 1.17.1.8). Catalysed by 4-hydroxy-tetrahydrodipicolinate reductase: dapB (J4859_06405). Alternatively: 2,3,4,5-Tetrahydrodipicolinate + NADP+ + H2O <=> (2S,4S)-4-Hydroxy-2,3,4,5-tetrahydrodipicolinate + NADPH + H+ (R04199, EC 1.17.1.8). Catalysed by 4-hydroxy-tetrahydrodipicolinate reductase: dapB.
5) 2,3,4,5-Tetrahydrodipicolinate <=> LL-2,6-Diaminoheptanedioate. Reaction R07613. No gene is listed for this step.
6) LL-2,6-Diaminoheptanedioate <=> meso-2,6-Diaminoheptanedioate. Reaction R02735. No gene is listed for this step.
7) meso-2,6-Diaminoheptanedioate <=> L-Lysine. meso-2,6-Diaminoheptanedioate <=> L-Lysine + CO2 (R00451, EC 4.1.1.20). Catalysed by diaminopimelate decarboxylase: J4859_06250.

Shikimate pathway, phosphoenolpyruvate + erythrose-4P => chorismate (module M00022, partly present):
1) Phosphoenolpyruvate + D-Erythrose 4-phosphate <=> 2-Dehydro-3-deoxy-D-arabino-heptonate 7-phosphate. Phosphoenolpyruvate + D-Erythrose 4-phosphate + H2O <=> 2-Dehydro-3-deoxy-D-arabino-heptonate 7-phosphate + Orthophosphate (R01826, EC 2.5.1.54). Catalysed by 3-deoxy-7-phosphoheptulonate synthase: J4859_07120; 3-deoxy-7-phosphoheptulonate synthase: J4859_09610.
2) 2-Dehydro-3-deoxy-D-arabino-heptonate 7-phosphate <=> 3-Dehydroquinate. 2-Dehydro-3-deoxy-D-arabino-heptonate 7-phosphate <=> 3-Dehydroquinate + Orthophosphate (R03083, EC 4.2.3.4). Catalysed by 3-dehydroquinate synthase: aroB (J4859_09620).
3) 3-Dehydroquinate <=> 3-Dehydroshikimate. 3-Dehydroquinate <=> 3-Dehydroshikimate + H2O (R03084, EC 4.2.1.10). Catalysed by 3-dehydroquinate dehydratase II: J4859_09650.
4) 3-Dehydroshikimate <=> Shikimate. Reaction R02413. No gene is listed for this step.
5) Shikimate <=> Shikimate 3-phosphate. ATP + Shikimate <=> ADP + Shikimate 3-phosphate (R02412, EC 2.7.1.71). Catalysed by shikimate kinase: J4859_06635.
6) Shikimate 3-phosphate <=> 5-O-(1-Carboxyvinyl)-3-phosphoshikimate. Phosphoenolpyruvate + Shikimate 3-phosphate <=> Orthophosphate + 5-O-(1-Carboxyvinyl)-3-phosphoshikimate (R03460, EC 2.5.1.19). Catalysed by 3-phosphoshikimate 1-carboxyvinyltransferase: aroA (J4859_09625).
7) 5-O-(1-Carboxyvinyl)-3-phosphoshikimate <=> Chorismate. 5-O-(1-Carboxyvinyl)-3-phosphoshikimate <=> Chorismate + Orthophosphate (R01714, EC 4.2.3.5). Catalysed by chorismate synthase: aroC (J4859_09630).

Ornithine-ammonia cycle (module M00978, partly present):
1) Ammonia <=> L-Glutamine. ATP + L-Glutamate + Ammonia <=> ADP + Orthophosphate + L-Glutamine (R00253, EC 6.3.1.2). Catalysed by glutamine synthetase: J4859_11970, J4859_12055.
2) L-Glutamine <=> Carbamoyl phosphate. 2 ATP + L-Glutamine + HCO3- + H2O <=> 2 ADP + Orthophosphate + L-Glutamate + Carbamoyl phosphate (R00575, EC 6.3.5.5). Catalysed by carbamoyl-phosphate synthase large subunit: carB (J4859_07625); carbamoyl-phosphate synthase small subunit: carA (J4859_07620).
3) Carbamoyl phosphate <=> L-Citrulline. Carbamoyl phosphate + L-Ornithine <=> Orthophosphate + L-Citrulline (R01398, EC 2.1.3.3). Catalysed by ornithine carbamoyltransferase: argF (J4859_09665).
4) L-Citrulline <=> N-(L-Arginino)succinate. ATP + L-Citrulline + L-Aspartate <=> AMP + Diphosphate + N-(L-Arginino)succinate (R01954, EC 6.3.4.5). Catalysed by argininosuccinate synthase: J4859_00235.
5) N-(L-Arginino)succinate <=> L-Arginine. N-(L-Arginino)succinate <=> Fumarate + L-Arginine (R01086, EC 4.3.2.1). Catalysed by argininosuccinate lyase: argH (J4859_00240).
6) L-Arginine <=> CO2 + Ammonia. Reaction R13308. No gene is listed for this step.

C10-C20 isoprenoid biosynthesis, bacteria (module M00364, partly present):
1) Dimethylallyl diphosphate + Isopentenyl diphosphate <=> Geranyl diphosphate. Dimethylallyl diphosphate + Isopentenyl diphosphate <=> Diphosphate + Geranyl diphosphate (R01658, EC 2.5.1.1). Catalysed by geranylgeranyl diphosphate synthase, type I: J4859_02705.
2) Geranyl diphosphate + Isopentenyl diphosphate <=> trans,trans-Farnesyl diphosphate. Geranyl diphosphate + Isopentenyl diphosphate <=> Diphosphate + trans,trans-Farnesyl diphosphate (R02003, EC 2.5.1.10). Catalysed by geranylgeranyl diphosphate synthase, type I: J4859_02705.
3) trans,trans-Farnesyl diphosphate + Isopentenyl diphosphate <=> Geranylgeranyl diphosphate. trans,trans-Farnesyl diphosphate + Isopentenyl diphosphate <=> Diphosphate + Geranylgeranyl diphosphate (R02061, EC 2.5.1.29). Catalysed by geranylgeranyl diphosphate synthase, type I: J4859_02705.

Trehalose biosynthesis, D-glucose-1P => trehalose (module M00565, partly present):
1) D-Glucose 1-phosphate <=> ADP-glucose. ATP + D-Glucose 1-phosphate <=> Diphosphate + ADP-glucose (R00948, EC 2.7.7.27). Catalysed by glucose-1-phosphate adenylyltransferase: J4859_00590, glgD (J4859_00595).
2) ADP-glucose <=> Amylose. ADP-glucose + Amylose <=> ADP + Amylose (R02421, EC 2.4.1.21). Catalysed by starch synthase: glgA (J4859_00600), glgA (J4859_11325).
3) Amylose <=> Starch (R02110, EC 2.4.1.18). Catalysed by 1,4-alpha-glucan branching enzyme: glgB (J4859_00580), glgB (J4859_02885).
4) Starch <=> Maltodextrin. Reaction R11261. No gene is listed for this step.
5) Maltodextrin <=> 1-alpha-D-[(1->4)-alpha-D-Glucosyl](n-1)-alpha-D-glucopyranoside. Reaction R01824. No gene is listed for this step.
6) 1-alpha-D-[(1->4)-alpha-D-Glucosyl](n-1)-alpha-D-glucopyranoside <=> alpha,alpha-Trehalose. Reaction R11256. No gene is listed for this step.

Further reactions:
2-Phosphoglycolate <=> Glycolate. 2-Phosphoglycolate + H2O <=> Glycolate + Orthophosphate (R01334, EC 3.1.3.18). Catalysed by phosphoglycolate phosphatase: J4859_10020, J4859_12120.
Glycine <=> Ammonia. Glycine + Tetrahydrofolate + NAD+ <=> 5,10-Methylenetetrahydrofolate + Ammonia + CO2 + NADH + H+ (R01221, EC 1.4.1.27). Catalysed by dihydrolipoyl dehydrogenase: lpdA (J4859_09280); glycine cleavage system T protein (aminomethyltransferase): J4859_08745.
Riboflavin <=> FMN. ATP + Riboflavin <=> ADP + FMN (R00549, EC 2.7.1.26). Catalysed by riboflavin kinase / FMN adenylyltransferase: ribF (J4859_08405).
FMN <=> FAD. ATP + FMN <=> Diphosphate + FAD (R00161, EC 2.7.7.2). Catalysed by riboflavin kinase / FMN adenylyltransferase: ribF.
D-Fructose 6-phosphate <=> D-Mannose 6-phosphate. D-Mannose 6-phosphate <=> D-Fructose 6-phosphate (R00772, EC 5.3.1.8). Catalysed by mannose-6-phosphate isomerase: J4859_12075.
Indoleglycerol phosphate <=> Indole. Indoleglycerol phosphate <=> Indole + D-Glyceraldehyde 3-phosphate (R02340, EC 4.2.1.20). Catalysed by tryptophan synthase alpha chain: J4859_11410; tryptophan synthase beta chain: trpB.
L-Methionine <=> S-Adenosyl-L-methionine. Orthophosphate + Diphosphate + S-Adenosyl-L-methionine <=> ATP + L-Methionine + H2O (R00177, EC 2.5.1.6). Catalysed by S-adenosylmethionine synthetase: metK (J4859_07335).
Acetyl-CoA + Oxaloacetate <=> Citrate. Citrate + CoA <=> Acetyl-CoA + H2O + Oxaloacetate (R00351, EC 2.3.3.5). Catalysed by 2-methylcitrate synthase: J4859_10285.
Citrate <=> cis-Aconitate. Citrate <=> cis-Aconitate + H2O (R01325, EC 4.2.1.3). Catalysed by aconitate hydratase A / 2-methylisocitrate dehydratase: acnA (J4859_09595).
cis-Aconitate <=> Isocitrate. Isocitrate <=> cis-Aconitate + H2O (R01900, EC 4.2.1.3). Catalysed by aconitate hydratase A / 2-methylisocitrate dehydratase: acnA.
(R)-Pantoate + beta-Alanine <=> Pantothenate. ATP + (R)-Pantoate + beta-Alanine <=> AMP + Diphosphate + Pantothenate (R02473, EC 6.3.2.1). Catalysed by pantoate ligase / CMP/dCMP kinase: J4859_09065.
Chorismate <=> Prephenate (R01715, EC 5.4.99.5). Catalysed by chorismate mutase / prephenate dehydratase: J4859_09635.
Prephenate <=> Phenylpyruvate. Prephenate <=> Phenylpyruvate + H2O + CO2 (R01373, EC 4.2.1.51). Catalysed by chorismate mutase / prephenate dehydratase: J4859_09635.
Phenylpyruvate <=> L-Phenylalanine. L-Phenylalanine + 2-Oxoglutarate <=> Phenylpyruvate + L-Glutamate (R00694, EC 2.6.1.1, 2.6.1.9). Catalysed by histidinol-phosphate aminotransferase: hisC; aspartate aminotransferase: J4859_15050.
L-Arogenate <=> L-Phenylalanine. L-Arogenate <=> L-Phenylalanine + H2O + CO2 (R00691, EC 4.2.1.51). Catalysed by chorismate mutase / prephenate dehydratase: J4859_09635.
L-Glutamate + L-Cysteine => gamma-L-Glutamyl-L-cysteine. ATP + L-Glutamate + L-Cysteine <=> ADP + Orthophosphate + gamma-L-Glutamyl-L-cysteine (R00894, EC 6.3.2.2). Catalysed by glutamate---cysteine ligase: J4859_10490.
trans,trans-Farnesyl diphosphate <=> di-trans,poly-cis-Undecaprenyl diphosphate. trans,trans-Farnesyl diphosphate + 8 Isopentenyl diphosphate <=> di-trans,poly-cis-Undecaprenyl diphosphate + 8 Diphosphate (R06447, EC 2.5.1.31). Catalysed by undecaprenyl diphosphate synthase: J4859_09360.
Acyl-carrier protein + Malonyl-CoA <=> Malonyl-[acyl-carrier protein]. Malonyl-CoA + Acyl-carrier protein <=> CoA + Malonyl-[acyl-carrier protein] (R01626, EC 2.3.1.39). Catalysed by [acyl-carrier-protein] S-malonyltransferase: J4859_01005.
Acetyl-CoA <=> Malonyl-CoA. ATP + Acetyl-CoA + HCO3- <=> ADP + Orthophosphate + Malonyl-CoA (R00742, EC 6.4.1.2). Catalysed by acetyl-CoA carboxylase, biotin carboxylase subunit: accC (J4859_01030); acetyl-CoA carboxylase biotin carboxyl carrier protein: J4859_01020.
Acetaldehyde <=> Acetate. Acetaldehyde + NAD+ + H2O <=> Acetate + NADH + H+ (R00710, EC 1.2.1.3). Catalysed by aldehyde dehydrogenase (NAD+): J4859_04185.
cis-beta-D-Glucosyl-2-hydroxycinnamate <=> cis-2-Hydroxycinnamate. cis-beta-D-Glucosyl-2-hydroxycinnamate + H2O <=> cis-2-Hydroxycinnamate + D-Glucose (R04998, EC 3.2.1.21). Catalysed by beta-glucosidase: J4859_13625, J4859_15390, J4859_15445.
Malonyl-CoA <=> Dodecanoyl-[acyl-carrier protein]. Malonyl-CoA + Acetyl-CoA <=> Dodecanoyl-[acyl-carrier protein] (R11671). Catalysed by 3-oxoacyl-[acyl-carrier protein] reductase: fabG (J4859_01010); [acyl-carrier-protein] S-malonyltransferase: J4859_01005.
L-Aspartate <=> Oxaloacetate. L-Aspartate + 2-Oxoglutarate <=> Oxaloacetate + L-Glutamate (R00355, EC 2.6.1.1). Catalysed by aspartate aminotransferase: J4859_15050.
Oxaloacetate <=> Phosphoenolpyruvate. ATP + Oxaloacetate <=> ADP + Phosphoenolpyruvate + CO2 (R00341, EC 4.1.1.49). Catalysed by phosphoenolpyruvate carboxykinase (ATP): pckA (J4859_09840).
